iPfu, Genome-scale metabolic model of Pyrococcus furiosus Strain DSM 3638 (zhanglab/GEM-iPfu): "Antioxidation"
Organism: an organism or community that the file does not name
4 reactions and 3 genes.

reaction | equation | compartment | EC | gene rule | PMID
NADPH:rubredoxin oxidoreductase (NROR) | NADP + Proton (H+) + 2 Reduced rubredoxin -> NADPH + 2 Oxidized rubredoxin | cytosol | 1.18.1.4 | PF1197 | 15746356
none-enzymatic reactive oxygen species generation | O2 -> O2.- | cytosol | - | - | 15547260
Superoxide reductase (SOR) | 2 Proton (H+) + Reduced rubredoxin + O2.- -> Hydrogen peroxide + Oxidized rubredoxin | cytosol | 1.15.1.2 | PF1281 | 10514376, 10704190
Rubredoxin-dependent NADH peroxidase (RR) | Hydrogen peroxide + 2 Proton (H+) + 2 Reduced rubredoxin -> 2 H2O + 2 Oxidized rubredoxin | cytosol | - | PF1283 | 15547260